One subsystem of AGORA2 Bacteroides vulgatus ERR2230095, a genome-scale metabolic model of Bacteroides vulgatus ERR2230095, version 2.01: 9 reactions and 14 genes.

1. glutamate racemase, EC 5.1.1.3
   D-Glutamate ⇌ L-glutamate  (cytosol)
   Genes: ERR2230095.contigs.RAST.CDS.2662
   MetaNetX MNXR31606

2. Glutamine Synthetase, EC 6.3.1.2
   ATP + L-glutamate + Ammonium → ADP + L-glutamine + H+ + phosphate  (cytosol)
   Genes: (ERR2230095.contigs.RAST.CDS.1693 or ERR2230095.contigs.RAST.CDS.904) or ERR2230095.contigs.RAST.CDS.3699
   Rhea 16172; KEGG R00253; MetaNetX MNXR100024

3. glutaminase, EC 1.4.1.13, 1.4.7.1, 3.5.1.2, 3.5.1.38, 4.3.3.6, 6.3.4.2, 6.3.5.2, 6.3.5.4, 6.3.5.5
   L-glutamine + H2O → L-glutamate + Ammonium  (cytosol)
   Genes: (ERR2230095.contigs.RAST.CDS.1882 or ERR2230095.contigs.RAST.CDS.2377) or ERR2230095.contigs.RAST.CDS.3593
   Rhea 15892; KEGG R00256; MetaNetX MNXR100030

4. Glutamate Decarboxylase, EC 4.1.1.15
   L-glutamate + H+ → 4-Aminobutanoate + CO2  (cytosol)
   Genes: ERR2230095.contigs.RAST.CDS.2376
   Rhea 17788; KEGG R00261; MetaNetX MNXR95942

5. glutamate dehydrogenase (NAD), EC 1.4.1.4
   L-glutamate + H2O + NAD+ → 2-Oxoglutarate + H+ + NADH + Ammonium  (cytosol)
   Genes: ERR2230095.contigs.RAST.CDS.1306 or ERR2230095.contigs.RAST.CDS.1298
   MetaNetX MNXR82979

6. glutamate dehydrogenase (NADP), EC 1.4.1.4
   L-glutamate + H2O + NADP+ ⇌ 2-Oxoglutarate + H+ + NADPH + Ammonium  (cytosol)
   Genes: ERR2230095.contigs.RAST.CDS.1306
   MetaNetX MNXR82980

7. L-Glutamate:NADP+ oxidoreductase (transaminating), EC 1.4.1.13
   2 L-glutamate + NADP+ ⇌ 2-Oxoglutarate + L-glutamine + H+ + NADPH  (cytosol)
   Genes: (ERR2230095.contigs.RAST.CDS.3395 or ERR2230095.contigs.RAST.CDS.3875) and ERR2230095.contigs.RAST.CDS.3876
   MetaNetX MNXR31609

8. 1-pyrroline-5-carboxylate dehydrogenase, EC 1.5.1.12
   1-Pyrroline-5-carboxylate + 2 H2O + NAD+ → L-glutamate + H+ + NADH  (cytosol)
   Genes: ERR2230095.contigs.RAST.CDS.858
   MetaNetX MNXR69619

9. 1-pyrroline-5-carboxylate dehydrogenase, EC 1.5.1.12
   L-Glutamate 5-semialdehyde + H2O + NAD+ → L-glutamate + 2 H+ + NADH  (cytosol)
   Genes: ERR2230095.contigs.RAST.CDS.858
   MetaNetX MNXR32297

Genes: ERR2230095.contigs.RAST.CDS.1693, ERR2230095.contigs.RAST.CDS.904, ERR2230095.contigs.RAST.CDS.3699, ERR2230095.contigs.RAST.CDS.2376, ERR2230095.contigs.RAST.CDS.1306, ERR2230095.contigs.RAST.CDS.1298, ERR2230095.contigs.RAST.CDS.1882, ERR2230095.contigs.RAST.CDS.2377, ERR2230095.contigs.RAST.CDS.3593, ERR2230095.contigs.RAST.CDS.3395, ERR2230095.contigs.RAST.CDS.3875, ERR2230095.contigs.RAST.CDS.3876, ERR2230095.contigs.RAST.CDS.2662, ERR2230095.contigs.RAST.CDS.858

Subsystem: Glutamate metabolism